Transport reactions in an organism that the file does not name (part 34 of 34)
Subsystem of ecMouseGEM (ecModels, model), a genome-scale metabolic model of an organism that the file does not name. It holds 8332 reactions and 580 genes.

- 5.2214e-06 prot_B2RX12 [cytosol] + pmet_MA-R12189 [cytosol] → ADP [cytosol] + H+ [cytosol] + Pi [cytosol] + Deoxycholic acid-24glucuronide, CDA-24G [extracellular]. Glucuronidated bile acid excretion (DCA-24g) (No3), encoded by Abcc3.
- 5.2214e-06 prot_Q7TMS5 [cytosol] + pmet_MA-R12189 [cytosol] → ADP [cytosol] + H+ [cytosol] + Pi [cytosol] + Deoxycholic acid-24glucuronide, CDA-24G [extracellular]. Glucuronidated bile acid excretion (DCA-24g) (No4), encoded by Abcg2.
- Deoxycholic acid-3glucuronide, CDA-3G [cytosol] → Deoxycholic acid-3glucuronide, CDA-3G [endoplasmic reticulum]. Glucuronidated Compound Transport (DCA-3G), no gene assigned.
- Deoxycholic acid-3glucuronide, CDA-3G [endoplasmic reticulum] → Deoxycholic acid-3glucuronide, CDA-3G [cytosol]. Glucuronidated Compound Transport (DCA-3G) (reversible), no gene assigned.
- ATP + H2O + Deoxycholic acid-3glucuronide, CDA-3G → pmet_MA-R12193 in the cytosol. Glucuronidated bile acid excretion (DCA-3G) (arm), encoded by Abcb11 or Abcc2 or Abcc3 or Abcg2.
- 5.2214e-06 prot_Q9QY30 [cytosol] + pmet_MA-R12193 [cytosol] → ADP [cytosol] + H+ [cytosol] + Pi [cytosol] + Deoxycholic acid-3glucuronide, CDA-3G [extracellular]. Glucuronidated bile acid excretion (DCA-3G) (No1), encoded by Abcb11.
- 5.2214e-06 prot_Q8VI47 [cytosol] + pmet_MA-R12193 [cytosol] → ADP [cytosol] + H+ [cytosol] + Pi [cytosol] + Deoxycholic acid-3glucuronide, CDA-3G [extracellular]. Glucuronidated bile acid excretion (DCA-3G) (No2), encoded by Abcc2.
- 5.2214e-06 prot_B2RX12 [cytosol] + pmet_MA-R12193 [cytosol] → ADP [cytosol] + H+ [cytosol] + Pi [cytosol] + Deoxycholic acid-3glucuronide, CDA-3G [extracellular]. Glucuronidated bile acid excretion (DCA-3G) (No3), encoded by Abcc3.
- 5.2214e-06 prot_Q7TMS5 [cytosol] + pmet_MA-R12193 [cytosol] → ADP [cytosol] + H+ [cytosol] + Pi [cytosol] + Deoxycholic acid-3glucuronide, CDA-3G [extracellular]. Glucuronidated bile acid excretion (DCA-3G) (No4), encoded by Abcg2.
- Hyocholic acid-24glucuronide, HCA-24G [cytosol] → Hyocholic acid-24glucuronide, HCA-24G [endoplasmic reticulum]. Glucuronidated Compound Transport (HCA-24G), no gene assigned.
- Hyocholic acid-24glucuronide, HCA-24G [endoplasmic reticulum] → Hyocholic acid-24glucuronide, HCA-24G [cytosol]. Glucuronidated Compound Transport (HCA-24G) (reversible), no gene assigned.
- ATP + H2O + Hyocholic acid-24glucuronide, HCA-24G → pmet_MA-R12248 in the cytosol. Glucuronidated bile acid excretion (HCA-24G) (arm), encoded by Abcb11 or Abcc2 or Abcc3 or Abcg2.
- 5.2214e-06 prot_Q9QY30 [cytosol] + pmet_MA-R12248 [cytosol] → ADP [cytosol] + H+ [cytosol] + Pi [cytosol] + Hyocholic acid-24glucuronide, HCA-24G [extracellular]. Glucuronidated bile acid excretion (HCA-24G) (No1), encoded by Abcb11.
- 5.2214e-06 prot_Q8VI47 [cytosol] + pmet_MA-R12248 [cytosol] → ADP [cytosol] + H+ [cytosol] + Pi [cytosol] + Hyocholic acid-24glucuronide, HCA-24G [extracellular]. Glucuronidated bile acid excretion (HCA-24G) (No2), encoded by Abcc2.
- 5.2214e-06 prot_B2RX12 [cytosol] + pmet_MA-R12248 [cytosol] → ADP [cytosol] + H+ [cytosol] + Pi [cytosol] + Hyocholic acid-24glucuronide, HCA-24G [extracellular]. Glucuronidated bile acid excretion (HCA-24G) (No3), encoded by Abcc3.
- 5.2214e-06 prot_Q7TMS5 [cytosol] + pmet_MA-R12248 [cytosol] → ADP [cytosol] + H+ [cytosol] + Pi [cytosol] + Hyocholic acid-24glucuronide, HCA-24G [extracellular]. Glucuronidated bile acid excretion (HCA-24G) (No4), encoded by Abcg2.
- Hyocholic acid-6glucuronide, HCA-6G [cytosol] → Hyocholic acid-6glucuronide, HCA-6G [endoplasmic reticulum]. Glucuronidated Compound Transport (HCA-6G), no gene assigned.
- Hyocholic acid-6glucuronide, HCA-6G [endoplasmic reticulum] → Hyocholic acid-6glucuronide, HCA-6G [cytosol]. Glucuronidated Compound Transport (HCA-6G) (reversible), no gene assigned.
- ATP + H2O + Hyocholic acid-6glucuronide, HCA-6G → pmet_MA-R12252 in the cytosol. Glucuronidated bile acid excretion (HCA-6G) (arm), encoded by Abcb11 or Abcc2 or Abcc3 or Abcg2.
- 5.2214e-06 prot_Q9QY30 [cytosol] + pmet_MA-R12252 [cytosol] → ADP [cytosol] + H+ [cytosol] + Pi [cytosol] + Hyocholic acid-6glucuronide, HCA-6G [extracellular]. Glucuronidated bile acid excretion (HCA-6G) (No1), encoded by Abcb11.
- 5.2214e-06 prot_Q8VI47 [cytosol] + pmet_MA-R12252 [cytosol] → ADP [cytosol] + H+ [cytosol] + Pi [cytosol] + Hyocholic acid-6glucuronide, HCA-6G [extracellular]. Glucuronidated bile acid excretion (HCA-6G) (No2), encoded by Abcc2.
- 5.2214e-06 prot_B2RX12 [cytosol] + pmet_MA-R12252 [cytosol] → ADP [cytosol] + H+ [cytosol] + Pi [cytosol] + Hyocholic acid-6glucuronide, HCA-6G [extracellular]. Glucuronidated bile acid excretion (HCA-6G) (No3), encoded by Abcc3.
- 5.2214e-06 prot_Q7TMS5 [cytosol] + pmet_MA-R12252 [cytosol] → ADP [cytosol] + H+ [cytosol] + Pi [cytosol] + Hyocholic acid-6glucuronide, HCA-6G [extracellular]. Glucuronidated bile acid excretion (HCA-6G) (No4), encoded by Abcg2.
- Hyodeoxycholic acid-24glucuronide, HDCA-24G [cytosol] → Hyodeoxycholic acid-24glucuronide, HDCA-24G [endoplasmic reticulum]. Glucuronidated Compound Transport (HDCA-24G), no gene assigned.
- Hyodeoxycholic acid-24glucuronide, HDCA-24G [endoplasmic reticulum] → Hyodeoxycholic acid-24glucuronide, HDCA-24G [cytosol]. Glucuronidated Compound Transport (HDCA-24G) (reversible), no gene assigned.
- ATP + H2O + Hyodeoxycholic acid-24glucuronide, HDCA-24G → pmet_MA-R12256 in the cytosol. Glucuronidated bile acid excretion (HDCA-24G) (arm), encoded by Abcb11 or Abcc2 or Abcc3 or Abcg2.
- 5.2214e-06 prot_Q9QY30 [cytosol] + pmet_MA-R12256 [cytosol] → ADP [cytosol] + H+ [cytosol] + Pi [cytosol] + Hyodeoxycholic acid-24glucuronide, HDCA-24G [extracellular]. Glucuronidated bile acid excretion (HDCA-24G) (No1), encoded by Abcb11.
- 5.2214e-06 prot_Q8VI47 [cytosol] + pmet_MA-R12256 [cytosol] → ADP [cytosol] + H+ [cytosol] + Pi [cytosol] + Hyodeoxycholic acid-24glucuronide, HDCA-24G [extracellular]. Glucuronidated bile acid excretion (HDCA-24G) (No2), encoded by Abcc2.
- 5.2214e-06 prot_B2RX12 [cytosol] + pmet_MA-R12256 [cytosol] → ADP [cytosol] + H+ [cytosol] + Pi [cytosol] + Hyodeoxycholic acid-24glucuronide, HDCA-24G [extracellular]. Glucuronidated bile acid excretion (HDCA-24G) (No3), encoded by Abcc3.
- 5.2214e-06 prot_Q7TMS5 [cytosol] + pmet_MA-R12256 [cytosol] → ADP [cytosol] + H+ [cytosol] + Pi [cytosol] + Hyodeoxycholic acid-24glucuronide, HDCA-24G [extracellular]. Glucuronidated bile acid excretion (HDCA-24G) (No4), encoded by Abcg2.
- Hyodeoxycholic acid-6glucuronide, HDCA-6G [cytosol] → Hyodeoxycholic acid-6glucuronide, HDCA-6G [endoplasmic reticulum]. Glucuronidated Compound Transport (HDCA-6G), no gene assigned.
- Hyodeoxycholic acid-6glucuronide, HDCA-6G [endoplasmic reticulum] → Hyodeoxycholic acid-6glucuronide, HDCA-6G [cytosol]. Glucuronidated Compound Transport (HDCA-6G) (reversible), no gene assigned.
- ATP + H2O + Hyodeoxycholic acid-6glucuronide, HDCA-6G → pmet_MA-R12260 in the cytosol. Glucuronidated bile acid excretion (HDCA-6G) (arm), encoded by Abcb11 or Abcc2 or Abcc3 or Abcg2.
- 5.2214e-06 prot_Q9QY30 [cytosol] + pmet_MA-R12260 [cytosol] → ADP [cytosol] + H+ [cytosol] + Pi [cytosol] + Hyodeoxycholic acid-6glucuronide, HDCA-6G [extracellular]. Glucuronidated bile acid excretion (HDCA-6G) (No1), encoded by Abcb11.
- 5.2214e-06 prot_Q8VI47 [cytosol] + pmet_MA-R12260 [cytosol] → ADP [cytosol] + H+ [cytosol] + Pi [cytosol] + Hyodeoxycholic acid-6glucuronide, HDCA-6G [extracellular]. Glucuronidated bile acid excretion (HDCA-6G) (No2), encoded by Abcc2.
- 5.2214e-06 prot_B2RX12 [cytosol] + pmet_MA-R12260 [cytosol] → ADP [cytosol] + H+ [cytosol] + Pi [cytosol] + Hyodeoxycholic acid-6glucuronide, HDCA-6G [extracellular]. Glucuronidated bile acid excretion (HDCA-6G) (No3), encoded by Abcc3.
- 5.2214e-06 prot_Q7TMS5 [cytosol] + pmet_MA-R12260 [cytosol] → ADP [cytosol] + H+ [cytosol] + Pi [cytosol] + Hyodeoxycholic acid-6glucuronide, HDCA-6G [extracellular]. Glucuronidated bile acid excretion (HDCA-6G) (No4), encoded by Abcg2.
- Lithocholic acid-24glucuronide, CDCA-24G [cytosol] → Lithocholic acid-24glucuronide, CDCA-24G [endoplasmic reticulum]. Glucuronidated Compound Transport (LCA-24G), no gene assigned.
- Lithocholic acid-24glucuronide, CDCA-24G [endoplasmic reticulum] → Lithocholic acid-24glucuronide, CDCA-24G [cytosol]. Glucuronidated Compound Transport (LCA-24G) (reversible), no gene assigned.
- ATP + H2O + Lithocholic acid-24glucuronide, CDCA-24G → pmet_MA-R12274 in the cytosol. Glucuronidated bile acid excretion (LCA-24G) (arm), encoded by Abcb11 or Abcc2 or Abcc3 or Abcg2.
- 5.2214e-06 prot_Q9QY30 [cytosol] + pmet_MA-R12274 [cytosol] → ADP [cytosol] + H+ [cytosol] + Pi [cytosol] + Lithocholic acid-24glucuronide, CDCA-24G [extracellular]. Glucuronidated bile acid excretion (LCA-24G) (No1), encoded by Abcb11.
- 5.2214e-06 prot_Q8VI47 [cytosol] + pmet_MA-R12274 [cytosol] → ADP [cytosol] + H+ [cytosol] + Pi [cytosol] + Lithocholic acid-24glucuronide, CDCA-24G [extracellular]. Glucuronidated bile acid excretion (LCA-24G) (No2), encoded by Abcc2.
- 5.2214e-06 prot_B2RX12 [cytosol] + pmet_MA-R12274 [cytosol] → ADP [cytosol] + H+ [cytosol] + Pi [cytosol] + Lithocholic acid-24glucuronide, CDCA-24G [extracellular]. Glucuronidated bile acid excretion (LCA-24G) (No3), encoded by Abcc3.
- 5.2214e-06 prot_Q7TMS5 [cytosol] + pmet_MA-R12274 [cytosol] → ADP [cytosol] + H+ [cytosol] + Pi [cytosol] + Lithocholic acid-24glucuronide, CDCA-24G [extracellular]. Glucuronidated bile acid excretion (LCA-24G) (No4), encoded by Abcg2.
- Lithocholic acid-3glucuronide, CDCA-3G [cytosol] → Lithocholic acid-3glucuronide, CDCA-3G [endoplasmic reticulum]. Glucuronidated Compound Transport (LCA-3G), no gene assigned.
- Lithocholic acid-3glucuronide, CDCA-3G [endoplasmic reticulum] → Lithocholic acid-3glucuronide, CDCA-3G [cytosol]. Glucuronidated Compound Transport (LCA-3G) (reversible), no gene assigned.
- ATP + H2O + Lithocholic acid-3glucuronide, CDCA-3G → pmet_MA-R12278 in the cytosol. Glucuronidated bile acid excretion (LCA-3G) (arm), encoded by Abcb11 or Abcc2 or Abcc3 or Abcg2.
- 5.2214e-06 prot_Q9QY30 [cytosol] + pmet_MA-R12278 [cytosol] → ADP [cytosol] + H+ [cytosol] + Pi [cytosol] + Lithocholic acid-3glucuronide, CDCA-3G [extracellular]. Glucuronidated bile acid excretion (LCA-3G) (No1), encoded by Abcb11.
- 5.2214e-06 prot_Q8VI47 [cytosol] + pmet_MA-R12278 [cytosol] → ADP [cytosol] + H+ [cytosol] + Pi [cytosol] + Lithocholic acid-3glucuronide, CDCA-3G [extracellular]. Glucuronidated bile acid excretion (LCA-3G) (No2), encoded by Abcc2.
- 5.2214e-06 prot_B2RX12 [cytosol] + pmet_MA-R12278 [cytosol] → ADP [cytosol] + H+ [cytosol] + Pi [cytosol] + Lithocholic acid-3glucuronide, CDCA-3G [extracellular]. Glucuronidated bile acid excretion (LCA-3G) (No3), encoded by Abcc3.
- 5.2214e-06 prot_Q7TMS5 [cytosol] + pmet_MA-R12278 [cytosol] → ADP [cytosol] + H+ [cytosol] + Pi [cytosol] + Lithocholic acid-3glucuronide, CDCA-3G [extracellular]. Glucuronidated bile acid excretion (LCA-3G) (No4), encoded by Abcg2.
- 1-alpha,25-dihydroxyvitamin D2 [cytosol] → 1-alpha,25-dihydroxyvitamin D2 [extracellular]. 1A25HVITD2t, no gene assigned.
- 1-alpha,25-dihydroxyvitamin D2 [extracellular] → 1-alpha,25-dihydroxyvitamin D2 [cytosol]. 1A25HVITD2t (reversible), no gene assigned.
- 1-alpha,25-dihydroxyvitamin D2 [cytosol] → 1-alpha,25-dihydroxyvitamin D2 [mitochondria]. 1A25HVITD2tm (reversible), no gene assigned.
- 1-alpha,25-dihydroxyvitamin D2 [mitochondria] → 1-alpha,25-dihydroxyvitamin D2 [cytosol]. 1A25HVITD2tm, no gene assigned.
- acyl-CoA pool [cytosol] → acyl-CoA pool [peroxisome]. acyl-CoA pool transport (Cytosol to Peroxisome), no gene assigned.
- acyl-CoA pool [peroxisome] → acyl-CoA pool [cytosol]. acyl-CoA pool transport (Cytosol to Peroxisome) (reversible), no gene assigned.
- TAG-chylomicron pool [cytosol] → TAG-chylomicron pool [extracellular]. TAG-chylomicron pool transport (Cytosol to Extracellular), no gene assigned.
- TAG-chylomicron pool [cytosol] → TAG-chylomicron pool [lysosome]. TAG-chylomicron pool transport (Cytosol to Lysosome), no gene assigned.
- TAG-chylomicron pool [lysosome] → TAG-chylomicron pool [cytosol]. TAG-chylomicron pool transport (Cytosol to Lysosome) (reversible), no gene assigned.
- 1,2-diacylglycerol-LD-PC pool [cytosol] → 1,2-diacylglycerol-LD-PC pool [Golgi apparatus]. 1,2-diacylglycerol-LD-PC pool transport(Cytosol to Golgi apparatus), no gene assigned.
- 1,2-diacylglycerol-LD-PC pool [Golgi apparatus] → 1,2-diacylglycerol-LD-PC pool [cytosol]. 1,2-diacylglycerol-LD-PC pool transport(Cytosol to Golgi apparatus) (reversible), no gene assigned.
- 1,2-diacylglycerol-LD-PC pool [cytosol] → 1,2-diacylglycerol-LD-PC pool [nucleus]. 1,2-diacylglycerol-LD-PC pool transport(Cytosol to Nucleus), no gene assigned.
- 1,2-diacylglycerol-LD-PC pool [nucleus] → 1,2-diacylglycerol-LD-PC pool [cytosol]. 1,2-diacylglycerol-LD-PC pool transport(Cytosol to Nucleus) (reversible), no gene assigned.
- 1,2-diacylglycerol-LD-PC pool [cytosol] → 1,2-diacylglycerol-LD-PC pool [extracellular]. 1,2-diacylglycerol-LD-PC pool transport(Cytosol to Extracellular), no gene assigned.
- 1,2-diacylglycerol-LD-PI pool [cytosol] → 1,2-diacylglycerol-LD-PI pool [nucleus]. 1,2-diacylglycerol-LD-PI pool transport(Cytosol to Extracellular), no gene assigned.
- 1,2-diacylglycerol-LD-PI pool [nucleus] → 1,2-diacylglycerol-LD-PI pool [cytosol]. 1,2-diacylglycerol-LD-PI pool transport(Cytosol to Extracellular) (reversible), no gene assigned.
- CDP-diacylglycerol-CL pool [cytosol] → CDP-diacylglycerol-CL pool [mitochondria]. CDP-diacylglycerol-CL pool transport(Cytosol to Mitochondria), no gene assigned.
- CDP-diacylglycerol-CL pool [mitochondria] → CDP-diacylglycerol-CL pool [cytosol]. CDP-diacylglycerol-CL pool transport(Cytosol to Mitochondria) (reversible), no gene assigned.
- phosphatidate-LD-PI pool [cytosol] → phosphatidate-LD-PI pool [mitochondria]. phosphatidate-LD-PI pool transport(Cytosol to Mitochondria), no gene assigned.
- phosphatidate-LD-PI pool [mitochondria] → phosphatidate-LD-PI pool [cytosol]. phosphatidate-LD-PI pool transport(Cytosol to Mitochondria) (reversible), no gene assigned.
- phosphatidate-LD-PI pool [cytosol] → phosphatidate-LD-PI pool [endoplasmic reticulum]. phosphatidate-LD-PI pool transport(Cytosol to Endoplasmic reticulum), no gene assigned.
- phosphatidate-LD-PI pool [endoplasmic reticulum] → phosphatidate-LD-PI pool [cytosol]. phosphatidate-LD-PI pool transport(Cytosol to Endoplasmic reticulum) (reversible), no gene assigned.
- phosphatidate-LD-PI pool [cytosol] → phosphatidate-LD-PI pool [Golgi apparatus]. phosphatidate-LD-PI pool transport (Cytosol to Golgi apparatus), no gene assigned.
- phosphatidate-LD-PI pool [Golgi apparatus] → phosphatidate-LD-PI pool [cytosol]. phosphatidate-LD-PI pool transport (Cytosol to Golgi apparatus) (reversible), no gene assigned.
- phosphatidate-LD-PS pool [cytosol] → phosphatidate-LD-PS pool [endoplasmic reticulum]. phosphatidate-LD-PS pool transport (Cytosol to Endoplasmic reticulum), no gene assigned.
- phosphatidate-LD-PS pool [endoplasmic reticulum] → phosphatidate-LD-PS pool [cytosol]. phosphatidate-LD-PS pool transport (Cytosol to Endoplasmic reticulum) (reversible), no gene assigned.
- phosphatidate-LD-PS pool [cytosol] → phosphatidate-LD-PS pool [Golgi apparatus]. phosphatidate-LD-PS pool transport (Cytosol to Golgi apparatus), no gene assigned.
- phosphatidate-LD-PS pool [Golgi apparatus] → phosphatidate-LD-PS pool [cytosol]. phosphatidate-LD-PS pool transport (Cytosol to Golgi apparatus) (reversible), no gene assigned.
- [protein] [cytosol] → [protein] [endoplasmic reticulum]. protein transport (Cytosol to Endoplasmic reticulum), no gene assigned.
- [protein] [endoplasmic reticulum] → [protein] [cytosol]. protein transport (Cytosol to Endoplasmic reticulum) (reversible), no gene assigned.
- 2 Na+ [extracellular] + omega-muricholic acid [extracellular] → 2 Na+ [cytosol] + omega-muricholic acid [cytosol]. MA-R10118, encoded by Slc10a1.
- ATP + H2O + omega-muricholic acid → pmet_MA-R10082 in the cytosol. (arm), encoded by Abcb11 or Abcc3.
- 5.2214e-06 prot_Q9QY30 [cytosol] + pmet_MA-R10082 [cytosol] → ADP [cytosol] + H+ [cytosol] + Pi [cytosol] + omega-muricholic acid [extracellular]. (No1), encoded by Abcb11.
- 5.2214e-06 prot_B2RX12 [cytosol] + pmet_MA-R10082 [cytosol] → ADP [cytosol] + H+ [cytosol] + Pi [cytosol] + omega-muricholic acid [extracellular]. (No2), encoded by Abcc3.
- 2 Na+ [extracellular] + hyocholic acid [extracellular] → 2 Na+ [cytosol] + hyocholic acid [cytosol]. MA-R10119, encoded by Slc10a1.
- ATP + H2O + hyocholic acid → pmet_MA-R10103 in the cytosol. (arm), encoded by Abcb11 or Abcc3.
- 5.2214e-06 prot_Q9QY30 [cytosol] + pmet_MA-R10103 [cytosol] → ADP [cytosol] + H+ [cytosol] + Pi [cytosol] + hyocholic acid [extracellular]. (No1), encoded by Abcb11.
- 5.2214e-06 prot_B2RX12 [cytosol] + pmet_MA-R10103 [cytosol] → ADP [cytosol] + H+ [cytosol] + Pi [cytosol] + hyocholic acid [extracellular]. (No2), encoded by Abcc3.
- 2 Na+ [extracellular] + dehydrocholic acid [extracellular] → 2 Na+ [cytosol] + dehydrocholic acid [cytosol]. MA-R10120, encoded by Slc10a1.
- ATP + H2O + dehydrocholic acid → pmet_MA-R10110 in the cytosol. (arm), encoded by Abcb11 or Abcc3.
- 5.2214e-06 prot_Q9QY30 [cytosol] + pmet_MA-R10110 [cytosol] → ADP [cytosol] + H+ [cytosol] + Pi [cytosol] + dehydrocholic acid [extracellular]. (No1), encoded by Abcb11.
- 5.2214e-06 prot_B2RX12 [cytosol] + pmet_MA-R10110 [cytosol] → ADP [cytosol] + H+ [cytosol] + Pi [cytosol] + dehydrocholic acid [extracellular]. (No2), encoded by Abcc3.
- 2 Na+ [extracellular] + tauro-hyodeoxycholic acid [extracellular] → 2 Na+ [cytosol] + tauro-hyodeoxycholic acid [cytosol]. MA-R10127, encoded by Slc10a1.
- ATP + H2O + tauro-hyodeoxycholic acid → pmet_MA-R10125 in the cytosol. (arm), encoded by Abcb11 or Abcc3.
- 5.2214e-06 prot_Q9QY30 [cytosol] + pmet_MA-R10125 [cytosol] → ADP [cytosol] + H+ [cytosol] + Pi [cytosol] + tauro-hyodeoxycholic acid [extracellular]. (No1), encoded by Abcb11.
- 5.2214e-06 prot_B2RX12 [cytosol] + pmet_MA-R10125 [cytosol] → ADP [cytosol] + H+ [cytosol] + Pi [cytosol] + tauro-hyodeoxycholic acid [extracellular]. (No2), encoded by Abcc3.
- chloride [extracellular] + 3 Na+ [extracellular] + isovalerylglycine [extracellular] → chloride [cytosol] + 3 Na+ [cytosol] + isovalerylglycine [cytosol]. Isovalerylglycine Transport, Extracellular (reversible), encoded by Slc6a5.
- activation-ppara → pmet_MA-R00025 in the nucleus. (arm), encoded by G0s2 or Glipr1 or Hmgcs1 or Me1 or Npas2 or Plin2 or Rgl1 or Slc27a1 or Sult2a1 or Tiam2 or Tnfrsf21 or Trib3 or Txnrd1.
- pmet_MA-R00025 [nucleus] + 5.7368e-06 prot_Q61585 [cytosol] → activation-ppara [cytosol]. (No1), encoded by G0s2.
- activation-ppara → pmet_MA-R00026 in the cytosol. (arm), encoded by Cyp1a1 or Cyp4a10 or Cyp7a1 or Fads1 or Fdft1 or Hmgcr or Ugt1a7c.
- 2.9551e-10 prot_P00184 [cytosol] + pmet_MA-R00026 [cytosol] → activation-ppara [endoplasmic reticulum]. (No1), encoded by Cyp1a1.
- 2.1701e-06 prot_O88833 [cytosol] + pmet_MA-R00026 [cytosol] → activation-ppara [endoplasmic reticulum]. (No2), encoded by Cyp4a10.
- pmet_MA-R00026 [cytosol] + 2.1701e-06 prot_Q64505 [cytosol] → activation-ppara [endoplasmic reticulum]. (No3), encoded by Cyp7a1.
- 0.00079365 prot_Q920L1 [cytosol] + pmet_MA-R00026 [cytosol] → activation-ppara [endoplasmic reticulum]. (No4), encoded by Fads1.
- 1.2151e-07 prot_P53798 [cytosol] + pmet_MA-R00026 [cytosol] → activation-ppara [endoplasmic reticulum]. (No5), encoded by Fdft1.
- 0.012077 prot_Q01237 [cytosol] + pmet_MA-R00026 [cytosol] → activation-ppara [endoplasmic reticulum]. (No6), encoded by Hmgcr.
- 0.0034722 prot_Q6ZQM8 [cytosol] + pmet_MA-R00026 [cytosol] → activation-ppara [endoplasmic reticulum]. (No7), encoded by Ugt1a7c.
- activation-ppara → pmet_MA-R00027 in the cytosol. (arm), encoded by Acadm or Acsl1 or Alas1 or Cpt1a or Cpt2 or Hmgcs2.
- 7.7809e-06 prot_P45952 [cytosol] + pmet_MA-R00027 [cytosol] → activation-ppara [mitochondria]. (No1), encoded by Acadm.
- 4.6296e-05 prot_P41216 [cytosol] + pmet_MA-R00027 [cytosol] → activation-ppara [mitochondria]. (No2), encoded by Acsl1.
- 0.00030193 prot_Q8VC19 [cytosol] + pmet_MA-R00027 [cytosol] → activation-ppara [mitochondria]. (No3), encoded by Alas1.
- 2.8461e-06 prot_P97742 [cytosol] + pmet_MA-R00027 [cytosol] → activation-ppara [mitochondria]. (No4), encoded by Cpt1a.
- 2.8461e-06 prot_P52825 [cytosol] + pmet_MA-R00027 [cytosol] → activation-ppara [mitochondria]. (No5), encoded by Cpt2.
- 0.0066613 prot_P54869 [cytosol] + pmet_MA-R00027 [cytosol] → activation-ppara [mitochondria]. (No6), encoded by Hmgcs2.
- activation-ppara → pmet_MA-R00028 in the cytosol. (arm), encoded by Acox1 or Pex11a.
- 8.0051e-05 prot_Q9R0H0 [cytosol] + pmet_MA-R00028 [cytosol] → activation-ppara [peroxisome]. (No1), encoded by Acox1.
- pmet_MA-R00028 [cytosol] + 8.0051e-05 prot_Q9Z211 [cytosol] → activation-ppara [peroxisome]. (No2), encoded by Pex11a.
- activation-ppara → pmet_MA-R00029 in the cytosol. (arm), encoded by Abca1 or Abcb4 or Agt or Angptl4 or Apoa1 or Apoa2 or Apoa5 or Ccn2 or Cd36.
- pmet_MA-R00029 [cytosol] + 2.9551e-10 prot_P41233 [cytosol] → activation-ppara [extracellular]. (No1), encoded by Abca1.
- pmet_MA-R00029 [cytosol] + 2.9551e-10 prot_P21440 [cytosol] → activation-ppara [extracellular]. (No2), encoded by Abcb4.
- pmet_MA-R00029 [cytosol] + 2.9551e-10 prot_P11859 [cytosol] → activation-ppara [extracellular]. (No3), encoded by Agt.
- pmet_MA-R00029 [cytosol] + 2.9551e-10 prot_Q9Z1P8 [cytosol] → activation-ppara [extracellular]. (No4), encoded by Angptl4.
- pmet_MA-R00029 [cytosol] + 2.9551e-10 prot_Q00623 [cytosol] → activation-ppara [extracellular]. (No5), encoded by Apoa1.
- pmet_MA-R00029 [cytosol] + 2.9551e-10 prot_P09813 [cytosol] → activation-ppara [extracellular]. (No6), encoded by Apoa2.
- pmet_MA-R00029 [cytosol] + 2.9551e-10 prot_Q8C7G5 [cytosol] → activation-ppara [extracellular]. (No7), encoded by Apoa5.
- pmet_MA-R00029 [cytosol] + 2.9551e-10 prot_P29268 [cytosol] → activation-ppara [extracellular]. (No8), encoded by Ccn2.
- pmet_MA-R00029 [cytosol] + 2.9551e-10 prot_Q08857 [cytosol] → activation-ppara [extracellular]. (No9), encoded by Cd36.
- activation-ppara → pmet_MA-R00030 in the cytosol. (arm), encoded by Abca1 or Abcb4 or Acaca or Acadm or Acox1 or Acsl1 or Angptl4 or Apoa1 or Apoa2 or Apoa5 or Cbx1 or Cd36 or Cidea or Cpt1a or Cpt2 or Cyp4a10 or Dgat1 or Ehhadh or Fabp1 or Fads1 or Fads2 or Fas or Fasn or Gpd1 or Hmgcs2 or Lpl or Mttp or Pdia2 or Pdk4 or Pex11a or Plin1 or Plin2 or Pltp or Pnpla2 or Scd2 or Slc27a1 or Slc27a4 or Srebf1 or Sult2a1 or Ugt2b1.
- 2.9551e-10 prot_P41233 [cytosol] + pmet_MA-R00030 [cytosol] → activation-ppara [nucleus]. (No1), encoded by Abca1.
- 2.9551e-10 prot_P21440 [cytosol] + pmet_MA-R00030 [cytosol] → activation-ppara [nucleus]. (No2), encoded by Abcb4.
- 2.354e-05 prot_Q5SWU9 [cytosol] + pmet_MA-R00030 [cytosol] → activation-ppara [nucleus]. (No3), encoded by Acaca.
- 7.7809e-06 prot_P45952 [cytosol] + pmet_MA-R00030 [cytosol] → activation-ppara [nucleus]. (No4), encoded by Acadm.
- 8.0051e-05 prot_Q9R0H0 [cytosol] + pmet_MA-R00030 [cytosol] → activation-ppara [nucleus]. (No5), encoded by Acox1.
- 4.6296e-05 prot_P41216 [cytosol] + pmet_MA-R00030 [cytosol] → activation-ppara [nucleus]. (No6), encoded by Acsl1.
- 4.9017e-08 prot_Q9Z1P8 [cytosol] + pmet_MA-R00030 [cytosol] → activation-ppara [nucleus]. (No7), encoded by Angptl4.
- 4.9017e-08 prot_Q00623 [cytosol] + pmet_MA-R00030 [cytosol] → activation-ppara [nucleus]. (No8), encoded by Apoa1.
- 4.9017e-08 prot_P09813 [cytosol] + pmet_MA-R00030 [cytosol] → activation-ppara [nucleus]. (No9), encoded by Apoa2.
- 4.9017e-08 prot_Q8C7G5 [cytosol] + pmet_MA-R00030 [cytosol] → activation-ppara [nucleus]. (No10), encoded by Apoa5.
- pmet_MA-R00030 [cytosol] + 4.9017e-08 prot_P83917 [cytosol] → activation-ppara [nucleus]. (No11), encoded by Cbx1.
- 4.9017e-08 prot_Q08857 [cytosol] + pmet_MA-R00030 [cytosol] → activation-ppara [nucleus]. (No12), encoded by Cd36.
- pmet_MA-R00030 [cytosol] + 4.9017e-08 prot_O70302 [cytosol] → activation-ppara [nucleus]. (No13), encoded by Cidea.
- 2.8461e-06 prot_P97742 [cytosol] + pmet_MA-R00030 [cytosol] → activation-ppara [nucleus]. (No14), encoded by Cpt1a.
- 2.8461e-06 prot_P52825 [cytosol] + pmet_MA-R00030 [cytosol] → activation-ppara [nucleus]. (No15), encoded by Cpt2.
- 2.1701e-06 prot_O88833 [cytosol] + pmet_MA-R00030 [cytosol] → activation-ppara [nucleus]. (No16), encoded by Cyp4a10.
- 2.8461e-06 prot_Q9Z2A7 [cytosol] + pmet_MA-R00030 [cytosol] → activation-ppara [nucleus]. (No17), encoded by Dgat1.
- 4.9017e-08 prot_Q9DBM2 [cytosol] + pmet_MA-R00030 [cytosol] → activation-ppara [nucleus]. (No18), encoded by Ehhadh.
- 4.9017e-08 prot_P12710 [cytosol] + pmet_MA-R00030 [cytosol] → activation-ppara [nucleus]. (No19), encoded by Fabp1.
- 0.00079365 prot_Q920L1 [cytosol] + pmet_MA-R00030 [cytosol] → activation-ppara [nucleus]. (No20), encoded by Fads1.
- 0.00079365 prot_Q9Z0R9 [cytosol] + pmet_MA-R00030 [cytosol] → activation-ppara [nucleus]. (No21), encoded by Fads2.
- pmet_MA-R00030 [cytosol] + 4.9017e-08 prot_P25446 [cytosol] → activation-ppara [nucleus]. (No22), encoded by Fas.
- 5.0413e-07 prot_P19096 [cytosol] + pmet_MA-R00030 [cytosol] → activation-ppara [nucleus]. (No23), encoded by Fasn.
- 7.1225e-07 prot_P13707 [cytosol] + pmet_MA-R00030 [cytosol] → activation-ppara [nucleus]. (No24), encoded by Gpd1.
- 0.0066613 prot_P54869 [cytosol] + pmet_MA-R00030 [cytosol] → activation-ppara [nucleus]. (No25), encoded by Hmgcs2.
- 0.00025253 prot_P11152 [cytosol] + pmet_MA-R00030 [cytosol] → activation-ppara [nucleus]. (No26), encoded by Lpl.
- pmet_MA-R00030 [cytosol] + 4.9017e-08 prot_O08601 [cytosol] → activation-ppara [nucleus]. (No27), encoded by Mttp.
- pmet_MA-R00030 [cytosol] + 0.01634 prot_D3Z6P0 [cytosol] → activation-ppara [nucleus]. (No28), encoded by Pdia2.
- pmet_MA-R00030 [cytosol] + 8.8183e-05 prot_O70571 [cytosol] → activation-ppara [nucleus]. (No29), encoded by Pdk4.
- 4.9017e-08 prot_Q9Z211 [cytosol] + pmet_MA-R00030 [cytosol] → activation-ppara [nucleus]. (No30), encoded by Pex11a.
- pmet_MA-R00030 [cytosol] + 4.9017e-08 prot_Q8CGN5 [cytosol] → activation-ppara [nucleus]. (No31), encoded by Plin1.
- 4.9017e-08 prot_P43883 [cytosol] + pmet_MA-R00030 [cytosol] → activation-ppara [nucleus]. (No32), encoded by Plin2.
- pmet_MA-R00030 [cytosol] + 4.9017e-08 prot_P55065 [cytosol] → activation-ppara [nucleus]. (No33), encoded by Pltp.
- 6.4107e-08 prot_Q8BJ56 [cytosol] + pmet_MA-R00030 [cytosol] → activation-ppara [nucleus]. (No34), encoded by Pnpla2.
- 0.00079365 prot_P13011 [cytosol] + pmet_MA-R00030 [cytosol] → activation-ppara [nucleus]. (No35), encoded by Scd2.
- 4.6296e-05 prot_Q60714 [cytosol] + pmet_MA-R00030 [cytosol] → activation-ppara [nucleus]. (No36), encoded by Slc27a1.
- 4.6296e-05 prot_Q91VE0 [cytosol] + pmet_MA-R00030 [cytosol] → activation-ppara [nucleus]. (No37), encoded by Slc27a4.
- pmet_MA-R00030 [cytosol] + 4.9017e-08 prot_Q9WTN3 [cytosol] → activation-ppara [nucleus]. (No38), encoded by Srebf1.
- 0.00013889 prot_P52843 [cytosol] + pmet_MA-R00030 [cytosol] → activation-ppara [nucleus]. (No39), encoded by Sult2a1.
- pmet_MA-R00025 [nucleus] + 5.7368e-06 prot_Q9CWG1 [cytosol] → activation-ppara [cytosol]. (No2), encoded by Glipr1.
- 0.0066613 prot_Q8JZK9 [cytosol] + pmet_MA-R00025 [nucleus] → activation-ppara [cytosol]. (No3), encoded by Hmgcs1.
- 2.0455e-06 prot_P06801 [cytosol] + pmet_MA-R00025 [nucleus] → activation-ppara [cytosol]. (No4), encoded by Me1.
- pmet_MA-R00025 [nucleus] + 5.7368e-06 prot_P97460 [cytosol] → activation-ppara [cytosol]. (No5), encoded by Npas2.
- pmet_MA-R00025 [nucleus] + 5.7368e-06 prot_P43883 [cytosol] → activation-ppara [cytosol]. (No6), encoded by Plin2.
- pmet_MA-R00025 [nucleus] + 5.7368e-06 prot_Q60695 [cytosol] → activation-ppara [cytosol]. (No7), encoded by Rgl1.
- 4.6296e-05 prot_Q60714 [cytosol] + pmet_MA-R00025 [nucleus] → activation-ppara [cytosol]. (No8), encoded by Slc27a1.
- 0.00013889 prot_P52843 [cytosol] + pmet_MA-R00025 [nucleus] → activation-ppara [cytosol]. (No9), encoded by Sult2a1.
- pmet_MA-R00025 [nucleus] + 5.7368e-06 prot_Q6ZPF3 [cytosol] → activation-ppara [cytosol]. (No10), encoded by Tiam2.
- pmet_MA-R00025 [nucleus] + 5.7368e-06 prot_Q9EPU5 [cytosol] → activation-ppara [cytosol]. (No11), encoded by Tnfrsf21.
- pmet_MA-R00025 [nucleus] + 5.7368e-06 prot_Q8K4K2 [cytosol] → activation-ppara [cytosol]. (No12), encoded by Trib3.
- 5.7368e-06 prot_Q9JMH6 [cytosol] + pmet_MA-R00025 [nucleus] → activation-ppara [cytosol]. (No13), encoded by Txnrd1.
- ADP-ribose [cytosol] + 4.7975e-06 prot_P56528 [cytosol] → ADP-ribose [extracellular]. (No1), encoded by Cd38.
- ADP-ribose [extracellular] + 4.7975e-06 prot_P56528 [cytosol] → ADP-ribose [cytosol]. (reversible) (No1), encoded by Cd38.
- (6Z,9Z,12Z,15Z,18Z,21Z)-tetracosahexaenoyl-CoA [cytosol] + 2.9551e-10 prot_P48410 [cytosol] → (6Z,9Z,12Z,15Z,18Z,21Z)-tetracosahexaenoyl-CoA [peroxisome]. (No1), encoded by Abcd1.
- (6Z,9Z,12Z,15Z,18Z,21Z)-tetracosahexaenoyl-CoA [peroxisome] + 2.9551e-10 prot_P48410 [cytosol] → (6Z,9Z,12Z,15Z,18Z,21Z)-tetracosahexaenoyl-CoA [cytosol]. (reversible) (No1), encoded by Abcd1.
- tricosanoyl-CoA [cytosol] + 2.9551e-10 prot_P48410 [cytosol] → tricosanoyl-CoA [peroxisome]. (No1), encoded by Abcd1.
- tricosanoyl-CoA [peroxisome] + 2.9551e-10 prot_P48410 [cytosol] → tricosanoyl-CoA [cytosol]. (reversible) (No1), encoded by Abcd1.
- 12,15,18,21-tetracosatetraenoyl-CoA [cytosol] + 2.9551e-10 prot_P48410 [cytosol] → 12,15,18,21-tetracosatetraenoyl-CoA [peroxisome]. (No1), encoded by Abcd1.
- 12,15,18,21-tetracosatetraenoyl-CoA [peroxisome] + 2.9551e-10 prot_P48410 [cytosol] → 12,15,18,21-tetracosatetraenoyl-CoA [cytosol]. (reversible) (No1), encoded by Abcd1.
- hexacosanoyl-CoA [cytosol] + 2.9551e-10 prot_P48410 [cytosol] → hexacosanoyl-CoA [peroxisome]. (No1), encoded by Abcd1.
- hexacosanoyl-CoA [peroxisome] + 2.9551e-10 prot_P48410 [cytosol] → hexacosanoyl-CoA [cytosol]. (reversible) (No1), encoded by Abcd1.
- DNA [cytosol] + 1.4393e-06 prot_Q99P88 [cytosol] + 1.4393e-06 prot_Q6ZQH8 [cytosol] + 1.4393e-06 prot_Q9QY81 [cytosol] + 1.4393e-06 prot_Q80U93 [cytosol] + 1.4393e-06 prot_Q8R4R6 [cytosol] + 1.4393e-06 prot_Q9JIH2 [cytosol] + 1.4393e-06 prot_Q8BTS4 [cytosol] + 1.4393e-06 prot_Q63850 [cytosol] + 1.4393e-06 prot_Q8CEC0 [cytosol] + 1.4393e-06 prot_Q8BJ71 [cytosol] + 1.4393e-06 prot_Q8R332 [cytosol] + 1.4393e-06 prot_Q8CIC2 [cytosol] + 1.4393e-06 prot_Q9ERU9 [cytosol] + 1.4393e-06 prot_P59235 [cytosol] + 1.4393e-06 prot_Q6PFD9 [cytosol] + 1.4393e-06 prot_Q8BH74 [cytosol] + 1.4393e-06 prot_Q8R0G9 [cytosol] + 1.4393e-06 prot_Q8R480 [cytosol] + 1.4393e-06 prot_Q9CWU9 [cytosol] + 1.4393e-06 prot_Q9Z0W3 [cytosol] + 1.4393e-06 prot_F6ZDS4 [cytosol] + 1.4393e-06 prot_P58742 [cytosol] + 1.4393e-06 prot_Q8C570 [cytosol] + 1.4393e-06 prot_Q8CJF7 [cytosol] + 1.4393e-06 prot_Q8K3Z9 [cytosol] + 1.4393e-06 prot_Q8R2U0 [cytosol] + 1.4393e-06 prot_Q8R322 [cytosol] + 1.4393e-06 prot_Q8VCB1 [cytosol] + 1.4393e-06 prot_Q9D1M0 [cytosol] → DNA [nucleus]. (No1), encoded by Aaas and Ahctf1 and Gle1 and Ndc1 and Nup107 and Nup133 and Nup155 and Nup160 and Nup188 and Nup210 and Nup214 and Nup35 and Nup37 and Nup43 and Nup50 and Nup54 and Nup62 and Nup85 and Nup88 and Nup93 and Nup98 and Nupl1 and Nupl2 and Pom121 and Rae1 and Ranbp2 and Sec13 and Seh1l and Tpr.
- DNA [nucleus] + 1.4393e-06 prot_Q99P88 [cytosol] + 1.4393e-06 prot_Q6ZQH8 [cytosol] + 1.4393e-06 prot_Q9QY81 [cytosol] + 1.4393e-06 prot_Q80U93 [cytosol] + 1.4393e-06 prot_Q8R4R6 [cytosol] + 1.4393e-06 prot_Q9JIH2 [cytosol] + 1.4393e-06 prot_Q8BTS4 [cytosol] + 1.4393e-06 prot_Q63850 [cytosol] + 1.4393e-06 prot_Q8CEC0 [cytosol] + 1.4393e-06 prot_Q8BJ71 [cytosol] + 1.4393e-06 prot_Q8R332 [cytosol] + 1.4393e-06 prot_Q8CIC2 [cytosol] + 1.4393e-06 prot_Q9ERU9 [cytosol] + 1.4393e-06 prot_P59235 [cytosol] + 1.4393e-06 prot_Q6PFD9 [cytosol] + 1.4393e-06 prot_Q8BH74 [cytosol] + 1.4393e-06 prot_Q8R0G9 [cytosol] + 1.4393e-06 prot_Q8R480 [cytosol] + 1.4393e-06 prot_Q9CWU9 [cytosol] + 1.4393e-06 prot_Q9Z0W3 [cytosol] + 1.4393e-06 prot_F6ZDS4 [cytosol] + 1.4393e-06 prot_P58742 [cytosol] + 1.4393e-06 prot_Q8C570 [cytosol] + 1.4393e-06 prot_Q8CJF7 [cytosol] + 1.4393e-06 prot_Q8K3Z9 [cytosol] + 1.4393e-06 prot_Q8R2U0 [cytosol] + 1.4393e-06 prot_Q8R322 [cytosol] + 1.4393e-06 prot_Q8VCB1 [cytosol] + 1.4393e-06 prot_Q9D1M0 [cytosol] → DNA [cytosol]. (reversible) (No1), encoded by Aaas and Ahctf1 and Gle1 and Ndc1 and Nup107 and Nup133 and Nup155 and Nup160 and Nup188 and Nup210 and Nup214 and Nup35 and Nup37 and Nup43 and Nup50 and Nup54 and Nup62 and Nup85 and Nup88 and Nup93 and Nup98 and Nupl1 and Nupl2 and Pom121 and Rae1 and Ranbp2 and Sec13 and Seh1l and Tpr.
- 2 H+ + prostaglandin G1 → pmet_MA-R01392 in the cytosol. (arm), encoded by Ptgs1 or Ptgs2.
- 0.041646 prot_P22437 [cytosol] + pmet_MA-R01392 [cytosol] → H2O [endoplasmic reticulum] + prostaglandin H1 [cytosol]. (No1), encoded by Ptgs1.
- H2O [endoplasmic reticulum] + prostaglandin H1 [cytosol] → pmet_MA-R01392_REV [endoplasmic reticulum]. (reversible) (arm), encoded by Ptgs1 or Ptgs2.
- 0.041646 prot_P22437 [cytosol] + pmet_MA-R01392_REV [endoplasmic reticulum] → 2 H+ [cytosol] + prostaglandin G1 [cytosol]. (reversible) (No1), encoded by Ptgs1.
- 0.041646 prot_Q05769 [cytosol] + pmet_MA-R01392_REV [endoplasmic reticulum] → 2 H+ [cytosol] + prostaglandin G1 [cytosol]. (reversible) (No2), encoded by Ptgs2.
- 0.041646 prot_Q05769 [cytosol] + pmet_MA-R01392 [cytosol] → H2O [endoplasmic reticulum] + prostaglandin H1 [cytosol]. (No2), encoded by Ptgs2.
- 4,8-Dimethylnonanoyl Coenzyme A [cytosol] + 1.8769e-05 prot_P32020 [cytosol] → 4,8-Dimethylnonanoyl Coenzyme A [peroxisome]. Sterol Carrier Protein 2 (No1), encoded by Scp2.
- 4,8-Dimethylnonanoyl Coenzyme A [peroxisome] + 1.8769e-05 prot_P32020 [cytosol] → 4,8-Dimethylnonanoyl Coenzyme A [cytosol]. Sterol Carrier Protein 2 (reversible) (No1), encoded by Scp2.
Boundary reactions, extracellular, leaves the system: lathosterol.
Boundary reactions, extracellular, enters the system: lathosterol.